Pathway: Metabolic pathways - Geospiza fortis (medium ground-finch) (part 4 of 12)
KEGG pathway gfr01100
Organism: Geospiza fortis (medium ground-finch) (Eukaryotes > Animals > Birds > Passeriformes)
The steps and any description are KEGG's general ones. This genome's genes are matched to them by orthology.

## Serine biosynthesis, glycerate-3P => serine (module M00020, complete in this genome)
Step 2: 3-Phosphonooxypyruvate <=> O-Phospho-L-serine. O-Phospho-L-serine + 2-Oxoglutarate <=> 3-Phosphonooxypyruvate + L-Glutamate (R04173, EC 2.6.1.52). Catalysed by phosphoserine aminotransferase: PSAT1 (102031440).
Step 3: O-Phospho-L-serine <=> L-Serine. O-Phospho-L-serine + H2O <=> L-Serine + Orthophosphate (R00582, EC 3.1.3.3). Catalysed by phosphoserine phosphatase: PSPH (102037732).

## GABA (gamma-Aminobutyrate) shunt (module M00027, complete in this genome)
Step 1: L-Glutamate <=> 4-Aminobutanoate. L-Glutamate <=> 4-Aminobutanoate + CO2 (R00261, EC 4.1.1.15). Catalysed by glutamate decarboxylase: GAD2 (102033332), GAD1 (102045210).
Step 2: 4-Aminobutanoate <=> Succinate semialdehyde. 4-Aminobutanoate + 2-Oxoglutarate <=> Succinate semialdehyde + L-Glutamate (R01648, EC 2.6.1.19). Catalysed by 4-aminobutyrate aminotransferase / (S)-3-amino-2-methylpropionate transaminase: ABAT (102042786).
Step 3: Succinate semialdehyde <=> Succinate. Succinate semialdehyde + NAD+ + H2O <=> Succinate + NADH + H+ (R00713, EC 1.2.1.24). Catalysed by succinate-semialdehyde dehydrogenase: ALDH5A1 (102039068).

## C10-C20 isoprenoid biosynthesis, non-plant eukaryotes (module M00367, complete in this genome)
Step 1: Dimethylallyl diphosphate + Isopentenyl diphosphate <=> Geranyl diphosphate. Dimethylallyl diphosphate + Isopentenyl diphosphate <=> Diphosphate + Geranyl diphosphate (R01658, EC 2.5.1.1). Catalysed by farnesyl diphosphate synthase: FDPS (102042593); geranylgeranyl diphosphate synthase, type III: GGPS1 (102035974).
Step 2: Geranyl diphosphate + Isopentenyl diphosphate <=> trans,trans-Farnesyl diphosphate. Geranyl diphosphate + Isopentenyl diphosphate <=> Diphosphate + trans,trans-Farnesyl diphosphate (R02003, EC 2.5.1.10). Catalysed by farnesyl diphosphate synthase: FDPS; geranylgeranyl diphosphate synthase, type III: GGPS1.
Step 3: trans,trans-Farnesyl diphosphate + Isopentenyl diphosphate <=> Geranylgeranyl diphosphate. trans,trans-Farnesyl diphosphate + Isopentenyl diphosphate <=> Diphosphate + Geranylgeranyl diphosphate (R02061, EC 2.5.1.29). Catalysed by geranylgeranyl diphosphate synthase, type III: GGPS1.

## Inositol phosphate metabolism, Ins(1,3,4)P3 => phytate (module M00132, complete in this genome)
Step 1: 1D-myo-Inositol 1,3,4-trisphosphate <=> 1D-myo-Inositol 1,3,4,6-tetrakisphosphate. ATP + 1D-myo-Inositol 1,3,4-trisphosphate <=> ADP + 1D-myo-Inositol 1,3,4,6-tetrakisphosphate (R03429, EC 2.7.1.159). Catalysed by inositol-1,3,4-trisphosphate 5/6-kinase / inositol-tetrakisphosphate 1-kinase: ITPK1 (102034047).
Step 2: 1D-myo-Inositol 1,3,4,6-tetrakisphosphate <=> 1D-myo-Inositol 1,3,4,5,6-pentakisphosphate. ATP + 1D-myo-Inositol 1,3,4,6-tetrakisphosphate <=> ADP + 1D-myo-Inositol 1,3,4,5,6-pentakisphosphate (R03478, EC 2.7.1.140). Catalysed by inositol-polyphosphate multikinase: IPMK (102036262).
Step 3: 1D-myo-Inositol 1,3,4,5,6-pentakisphosphate <=> Phytic acid. Phytic acid + ADP <=> 1D-myo-Inositol 1,3,4,5,6-pentakisphosphate + ATP (R05202, EC 2.7.1.158). Catalysed by inositol-pentakisphosphate 2-kinase: IPPK (102040718).

## Glycosaminoglycan biosynthesis, chondroitin sulfate backbone (module M00058, complete in this genome)
Step 1: (Gal)2 (GlcA)1 (Xyl)1 (Ser)1 <=> (Gal)2 (GalNAc)1 (GlcA)1 (Xyl)1 (Ser)1. UDP-N-acetyl-D-galactosamine + G00157 <=> UDP + G00158 (R05929, EC 2.4.1.174). Catalysed by chondroitin sulfate N-acetylgalactosaminyltransferase 1/2: CSGALNACT1 (102033481), CSGALNACT2 (102043050).
Step 2: (Gal)2 (GalNAc)1 (GlcA)1 (Xyl)1 (Ser)1 <=> (Gal)2 (GalNAc)1 (GlcA)2 (Xyl)1 (Ser)1. UDP-D-glucuronate + G00158 <=> UDP + G00159 (R05931, EC 2.4.1.226). Catalysed by chondroitin polymerizing factor: CHPF (102038477); chondroitin polymerizing factor 2: CHPF2 (102033641); chondroitin sulfate synthase: CHSY3 (102041114), CHSY1 (102043414).
Step 3: (Gal)2 (GalNAc)1 (GlcA)2 (Xyl)1 (Ser)1 <=> (Gal)2 (GalNAc)2 (GlcA)2 (Xyl)1 (Ser)1. UDP-N-acetyl-D-galactosamine + G00159 <=> UDP + G00160 (R05932, EC 2.4.1.175). Catalysed by chondroitin polymerizing factor: CHPF; chondroitin sulfate synthase: CHSY3, CHSY1.

## Glycosaminoglycan biosynthesis, heparan sulfate backbone (module M00059, complete in this genome)
Step 1: (Gal)2 (GlcA)1 (Xyl)1 (Ser)1 <=> (Gal)2 (GlcA)1 (GlcNAc)1 (Xyl)1 (Ser)1. UDP-N-acetyl-D-glucosamine + G00157 <=> UDP + G00162 (R05930, EC 2.4.1.223). Catalysed by alpha-1,4-N-acetylglucosaminyltransferase EXTL3: EXTL3 (102041533).
Step 2: (Gal)2 (GlcA)1 (GlcNAc)1 (Xyl)1 (Ser)1 <=> (Gal)2 (GlcA)2 (GlcNAc)1 (Xyl)1 (Ser)1. UDP-D-glucuronate + G00162 <=> UDP + G00163 (R05935, EC 2.4.1.225). Catalysed by glucuronyl/N-acetylglucosaminyl transferase EXT1: EXTL1 (102035022), EXT1 (102043948); glucuronyl/N-acetylglucosaminyl transferase EXT2: EXT2 (102040196).
Step 3: (Gal)2 (GlcA)2 (GlcNAc)1 (Xyl)1 (Ser)1 <=> (Gal)2 (GlcA)2 (GlcNAc)2 (Xyl)1 (Ser)1. UDP-N-acetyl-D-glucosamine + G00163 <=> UDP + G00164 (R05936, EC 2.4.1.224). Catalysed by alpha-1,4-N-acetylglucosaminyltransferase EXTL3: EXTL3.

## Creatine pathway (module M00047, complete in this genome)
Step 1: L-Arginine <=> Guanidinoacetate. L-Arginine + Glycine <=> L-Ornithine + Guanidinoacetate (R00565, EC 2.1.4.1). Catalysed by glycine amidinotransferase: GATM (102039697).
Step 2: Guanidinoacetate <=> Creatine. S-Adenosyl-L-methionine + Guanidinoacetate <=> S-Adenosyl-L-homocysteine + Creatine (R01883, EC 2.1.1.2). Catalysed by guanidinoacetate N-methyltransferase: GAMT (102031970).
Step 3: Creatine <=> Phosphocreatine. ATP + Creatine <=> ADP + Phosphocreatine (R01881, EC 2.7.3.2). Catalysed by creatine kinase: CKB (102033924), CKMT2 (102037451), CKMT1B (102038795), 102039632; creatine kinase M-type: 102032754.
Step 4: Phosphocreatine <=> Creatinine. Phosphocreatine <=> Creatinine + Orthophosphate (R07420). Non-enzymatic.

## Proline biosynthesis, glutamate => proline (module M00015, complete in this genome)
Step 1: L-Glutamate <=> L-Glutamyl 5-phosphate. ATP + L-Glutamate <=> ADP + L-Glutamyl 5-phosphate (R00239, EC 2.7.2.11). Catalysed by delta-1-pyrroline-5-carboxylate synthetase: ALDH18A1 (102035419).
Step 2: L-Glutamyl 5-phosphate <=> L-Glutamate 5-semialdehyde. L-Glutamate 5-semialdehyde + Orthophosphate + NADP+ <=> L-Glutamyl 5-phosphate + NADPH + H+ (R03313, EC 1.2.1.41). Catalysed by delta-1-pyrroline-5-carboxylate synthetase: ALDH18A1.
Step 3: L-Glutamate 5-semialdehyde <=> (S)-1-Pyrroline-5-carboxylate. L-Glutamate 5-semialdehyde <=> (S)-1-Pyrroline-5-carboxylate + H2O (R03314). Non-enzymatic.
Step 4: (S)-1-Pyrroline-5-carboxylate <=> L-Proline. Reaction R01251 (PYCR1, PYCR3), as in step 3 of module M00972.

## Acylglycerol degradation (module M00098, complete in this genome)
Step 1: Triacylglycerol <=> 1,2-Diacyl-sn-glycerol. Triacylglycerol + H2O <=> 1,2-Diacyl-sn-glycerol + Fatty acid (R02250, EC 3.1.1.3). Catalysed by bile salt-stimulated lipase: CEL (102044124); pancreatic triacylglycerol lipase: PNLIP (102033019); pancreatic lipase-related protein 2: 102034480; pancreatic lipase-related protein 3: 102032853; patatin-like phospholipase domain-containing protein 2: 102044651, PNPLA2 (102044787); hepatic triacylglycerol lipase: LIPC (102042893); endothelial lipase: LIPG (102034519).
Step 2: 1,2-Diacyl-sn-glycerol <=> 1-Acylglycerol. 1,2-Diacyl-sn-glycerol + H2O <=> 1-Acylglycerol + Fatty acid (R02687, EC 3.1.1.3). Catalysed by bile salt-stimulated lipase: CEL; pancreatic triacylglycerol lipase: PNLIP; pancreatic lipase-related protein 2: 102034480; pancreatic lipase-related protein 3: 102032853; patatin-like phospholipase domain-containing protein 2: 102044651, PNPLA2; hepatic triacylglycerol lipase: LIPC; endothelial lipase: LIPG.
Step 3: 1-Acylglycerol <=> Glycerol. 1-Acylglycerol + H2O <=> Glycerol + Fatty acid (R01351, EC 3.1.1.23). Catalysed by acylglycerol lipase: MGLL (102034053).

## UDP-Glc biosynthesis, Glc => UDP-Glc (module M00549, complete in this genome)
Step 1: alpha-D-Glucose <=> alpha-D-Glucose 6-phosphate. Reaction R01786 (HK1, HKDC1, HK2, HK3, GCK), as in step 1 of module M00001.
Step 2: alpha-D-Glucose 6-phosphate <=> D-Glucose 1-phosphate. D-Glucose 1-phosphate <=> alpha-D-Glucose 6-phosphate (R00959, EC 5.4.2.2). Catalysed by phosphoglucomutase: PGM1 (102041112); phosphoglucomutase / phosphopentomutase: PGM2 (102037639).
Step 3: D-Glucose 1-phosphate <=> UDP-glucose. UTP + D-Glucose 1-phosphate <=> Diphosphate + UDP-glucose (R00289, EC 2.7.7.9). Catalysed by UTP--glucose-1-phosphate uridylyltransferase: UGP2 (102043975).

## Betaine biosynthesis, choline => betaine (module M00555, complete in this genome)
Step 1: Choline <=> Betaine aldehyde. Choline + Acceptor <=> Betaine aldehyde + Reduced acceptor (R01025, EC 1.1.99.1). Catalysed by choline dehydrogenase: CHDH (102035340).
Step 2: Betaine aldehyde <=> Betaine. Betaine aldehyde + NAD+ + H2O <=> Betaine + NADH + 2 H+ (R02565, EC 1.2.1.8). Catalysed by aldehyde dehydrogenase family 7 member A1: ALDH7A1 (102042249). Alternatively: Betaine aldehyde + NADP+ + H2O <=> Betaine + NADPH + 2 H+ (R02566, EC 1.2.1.8). Catalysed by aldehyde dehydrogenase family 7 member A1: ALDH7A1.

## Glycosphingolipid biosynthesis, ganglio series, LacCer => GT3 (module M00069, complete in this genome)
Step 1: Lactosylceramide <=> GM3. CMP-N-acetylneuraminate + Lactosylceramide <=> CMP + GM3 (R05937, EC 2.4.3.9). Catalysed by lactosylceramide alpha-2,3-sialyltransferase (sialyltransferase 9): ST3GAL5 (102038355).
Step 2: GM3 <=> GD3. CMP-N-acetylneuraminate + GM3 <=> CMP + GD3 (R05940, EC 2.4.3.8). Catalysed by alpha-N-acetylneuraminate alpha-2,8-sialyltransferase (sialyltransferase 8A): ST8SIA1 (102037290).
Step 3: GD3 <=> GT3. CMP-N-acetylneuraminate + GD3 <=> CMP + GT3 (R05947, EC 2.4.3.8). Catalysed by alpha-N-acetyl-neuraminate alpha-2,8-sialyltransferase (sialyltransferase 8E): ST8SIA5 (102043640); alpha-N-acetylneuraminate alpha-2,8-sialyltransferase (sialyltransferase 8A): ST8SIA1.

## Phosphatidylcholine (PC) biosynthesis, choline => PC (module M00090, complete in this genome)
Step 1: Choline <=> Choline phosphate. ATP + Choline <=> ADP + Choline phosphate (R01021, EC 2.7.1.32). Catalysed by choline/ethanolamine kinase: CHKA (102041383).
Step 2: Choline phosphate <=> CDP-choline. CTP + Choline phosphate <=> Diphosphate + CDP-choline (R01890, EC 2.7.7.15). Catalysed by choline-phosphate cytidylyltransferase: PCYT1B (102036887), PCYT1A (102041382).
Step 3: CDP-choline <=> Phosphatidylcholine. CDP-choline + 1,2-Diacyl-sn-glycerol <=> CMP + Phosphatidylcholine (R01321, EC 2.7.8.2). Catalysed by diacylglycerol cholinephosphotransferase: CHPT1 (102039926); choline/ethanolamine phosphotransferase: CEPT1 (102042695).

## Phosphatidylcholine (PC) biosynthesis, PE => PC (module M00091, complete in this genome)
Step 1: Phosphatidylethanolamine <=> Phosphatidyl-N-methylethanolamine. S-Adenosyl-L-methionine + Phosphatidylethanolamine <=> S-Adenosyl-L-homocysteine + Phosphatidyl-N-methylethanolamine (R02056, EC 2.1.1.17). Catalysed by phosphatidylethanolamine/phosphatidyl-N-methylethanolamine N-methyltransferase: PEMT (102041578).
Step 2: Phosphatidyl-N-methylethanolamine <=> Phosphatidyl-N-dimethylethanolamine. S-Adenosyl-L-methionine + Phosphatidyl-N-methylethanolamine <=> S-Adenosyl-L-homocysteine + Phosphatidyl-N-dimethylethanolamine (R03424, EC 2.1.1.71). Catalysed by phosphatidylethanolamine/phosphatidyl-N-methylethanolamine N-methyltransferase: PEMT.
Step 3: Phosphatidyl-N-dimethylethanolamine <=> Phosphatidylcholine. S-Adenosyl-L-methionine + Phosphatidyl-N-dimethylethanolamine <=> S-Adenosyl-L-homocysteine + Phosphatidylcholine (R01320, EC 2.1.1.71). Catalysed by phosphatidylethanolamine/phosphatidyl-N-methylethanolamine N-methyltransferase: PEMT.

## Phosphatidylethanolamine (PE) biosynthesis, ethanolamine => PE (module M00092, complete in this genome)
Step 1: Ethanolamine <=> Ethanolamine phosphate. ATP + Ethanolamine <=> ADP + Ethanolamine phosphate (R01468, EC 2.7.1.82). Catalysed by ethanolamine kinase: ETNK2 (102032579), ETNK1 (102036954); choline/ethanolamine kinase: CHKA.
Step 2: Ethanolamine phosphate <=> CDP-ethanolamine. CTP + Ethanolamine phosphate <=> Diphosphate + CDP-ethanolamine (R02038, EC 2.7.7.14). Catalysed by ethanolamine-phosphate cytidylyltransferase: PCYT2 (102044367).
Step 3: CDP-ethanolamine <=> Phosphatidylethanolamine. CDP-ethanolamine + 1,2-Diacyl-sn-glycerol <=> CMP + Phosphatidylethanolamine (R02057, EC 2.7.8.1). Catalysed by ethanolaminephosphotransferase: SELENOI (102032747), 102044008; choline/ethanolamine phosphotransferase: CEPT1.

## Glycogen biosynthesis, glucose-1P => glycogen/starch (module M00854, complete in this genome)
Step 1: D-Glucose 1-phosphate <=> UDP-glucose. Reaction R00289 (UGP2), as in step 3 of module M00549.
Step 2: UDP-glucose <=> Amylose. UDP-glucose + Amylose <=> UDP + Amylose (R00292, EC 2.4.1.11). Catalysed by glycogen synthase: GYS2 (102038432); glycogenin: GYG1 (102031328), GYG2 (102033549).
Step 3: From the substrate of step 1: D-Glucose 1-phosphate <=> ADP-glucose. Reaction R00948. No gene is listed for this step.
Step 4: ADP-glucose <=> Amylose. Reaction R02421. No gene is listed for this step.
Step 5: Amylose <=> Starch (R02110, EC 2.4.1.18). Catalysed by 1,4-alpha-glucan branching enzyme: GBE1 (102042297).

## Betaine metabolism, animals, betaine => glycine (module M00974, complete in this genome)
Step 1: Betaine <=> N,N-Dimethylglycine. Betaine + L-Homocysteine <=> N,N-Dimethylglycine + L-Methionine (R02821, EC 2.1.1.5). Catalysed by betaine-homocysteine S-methyltransferase: BHMT (102044419).
Step 2: N,N-Dimethylglycine <=> Sarcosine. N,N-Dimethylglycine + Tetrahydrofolate + Electron-transferring flavoprotein <=> Sarcosine + 5,10-Methylenetetrahydrofolate + Reduced electron-transferring flavoprotein (R01565, EC 1.5.8.4). Catalysed by dimethylglycine dehydrogenase: DMGDH (102044591).
Step 3: Sarcosine <=> Glycine. Sarcosine + Tetrahydrofolate + Electron-transferring flavoprotein <=> Glycine + 5,10-Methylenetetrahydrofolate + Reduced electron-transferring flavoprotein (R00611, EC 1.5.8.3). Catalysed by sarcosine dehydrogenase: SARDH (102042792).

## GDP-Man biosynthesis, Man => GDP-Man (module M01015, complete in this genome)
Step 1: D-Mannose <=> D-Mannose 6-phosphate. ATP + D-Mannose <=> ADP + D-Mannose 6-phosphate (R01326, EC 2.7.1.1). Catalysed by hexokinase: HK1, HKDC1, HK2, HK3.
Step 2: D-Mannose 6-phosphate <=> D-Mannose 1-phosphate (R01818, EC 5.4.2.8). Catalysed by phosphomannomutase: PMM1 (102038665), PMM2 (102041558).
Step 3: D-Mannose 1-phosphate <=> GDP-mannose. GTP + D-Mannose 1-phosphate <=> Diphosphate + GDP-mannose (R00885, EC 2.7.7.13). Catalysed by mannose-1-phosphate guanylyltransferase: GMPPA (102038142), GMPPB (102041221).

## GABA biosynthesis, eukaryotes, putrescine => GABA (module M00135, complete in this genome)
Step 1: Putrescine <=> N-Acetylputrescine. Reaction R01156. No gene is listed for this step.
Step 2: N-Acetylputrescine <=> N4-Acetylaminobutanal. N-Acetylputrescine + H2O + Oxygen <=> N4-Acetylaminobutanal + Ammonia + Hydrogen peroxide (R04025, EC 1.4.3.4). Catalysed by monoamine oxidase: MAOB (102042435), MAOA (102042598).
Step 3: N4-Acetylaminobutanal <=> 4-Acetamidobutanoate. N4-Acetylaminobutanal + NAD+ + H2O <=> 4-Acetamidobutanoate + NADH + H+ (R05050, EC 1.2.1.3). Catalysed by aldehyde dehydrogenase (NAD+): ALDH2 (102032726), 102036822, 102038576; aldehyde dehydrogenase family 9 member A1: ALDH9A1 (102035153); aldehyde dehydrogenase family 7 member A1: ALDH7A1.
Step 4: 4-Acetamidobutanoate <=> 4-Aminobutanoate. Reaction R01987. No gene is listed for this step.

## Lactosylceramide biosynthesis (module M00066, complete in this genome)
Step 1: N-Acylsphingosine <=> Glucosylceramide. UDP-glucose + N-Acylsphingosine <=> UDP + Glucosylceramide (R01497, EC 2.4.1.80). Catalysed by ceramide glucosyltransferase: UGCG (102042412).
Step 2: Glucosylceramide <=> Lactosylceramide. Glucosylceramide + UDP-alpha-D-galactose <=> Lactosylceramide + UDP (R03354, EC 2.4.1.274). Catalysed by beta-1,4-galactosyltransferase 6: B4GALT6 (102041264); beta-1,4-galactosyltransferase 5: B4GALT5 (102032390).

## Sphingosine degradation (module M00100, complete in this genome)
Step 1: Sphingosine <=> Sphingosine 1-phosphate. Sphingosine + ATP <=> Sphingosine 1-phosphate + ADP (R01926, EC 2.7.1.91). Catalysed by sphingosine kinase: SPHK1 (102044859).
Step 2: Sphingosine 1-phosphate <=> Ethanolamine phosphate. Sphingosine 1-phosphate <=> Ethanolamine phosphate + Hexadecenal (R06516, EC 4.1.2.27). Catalysed by sphinganine-1-phosphate aldolase: SGPL1 (102039902).

## Glycosphingolipid biosynthesis, globo-series, LacCer => Gb4Cer (module M00068, complete in this genome)
Step 1: Lactosylceramide <=> Globotriaosylceramide. UDP-D-galactose + Lactosylceramide <=> UDP + Globotriaosylceramide (R05960, EC 2.4.1.228). Catalysed by lactosylceramide 4-alpha-galactosyltransferase: 102036341, A4GALT (102038089).
Step 2: Globotriaosylceramide <=> Globoside. UDP-N-acetyl-D-galactosamine + Globotriaosylceramide <=> UDP + Globoside (R05962, EC 2.4.1.79). Catalysed by galactosylgalactosylglucosylceramide beta-D-acetylgalactosaminyltransferase: B3GALNT1 (102040599).

## Glycosphingolipid biosynthesis, lacto-series, LacCer => Lc4Cer (module M00070, complete in this genome)
Step 1: Lactosylceramide <=> Lc3Cer. UDP-N-acetyl-D-glucosamine + Lactosylceramide <=> UDP + Lc3Cer (R05971, EC 2.4.1.206). Catalysed by beta-1,3-N-acetylglucosaminyltransferase 5: B3GNT5 (102033487).
Step 2: Lc3Cer <=> Lc4Cer. UDP-D-galactose + Lc3Cer <=> UDP + Lc4Cer (R06006, EC 2.4.1.86). Catalysed by beta-1,3-galactosyltransferase 5: B3GALT5 (102040348); beta-1,3-galactosyltransferase 1: B3GALT1 (102042546); beta-1,3-galactosyltransferase 2: B3GALT2 (102036759), 102043072, 102045170.

## Glycogen degradation, glycogen => glucose-6P (module M00855, complete in this genome)
Step 1: Starch <=> D-Glucose 1-phosphate. Starch + Orthophosphate <=> Amylose + D-Glucose 1-phosphate (R02111, EC 2.4.1.1). Catalysed by glycogen phosphorylase: PYGL (102031702), PYGB (102045353); glycogen debranching enzyme: AGL (102034726).
Step 2: D-Glucose 1-phosphate <=> D-Glucose 6-phosphate (R08639, EC 5.4.2.2). Catalysed by phosphoglucomutase: PGM1.

## GDP-L-Fuc biosynthesis, GDP-Man => GDP-L-Fuc (module M01016, complete in this genome)
Step 1: GDP-mannose <=> GDP-4-dehydro-6-deoxy-D-mannose. GDP-mannose <=> GDP-4-dehydro-6-deoxy-D-mannose + H2O (R00888, EC 4.2.1.47). Catalysed by GDPmannose 4,6-dehydratase: GMDS (102041472).
Step 2: GDP-4-dehydro-6-deoxy-D-mannose <=> GDP-L-fucose. GDP-L-fucose + NADP+ <=> GDP-4-dehydro-6-deoxy-D-mannose + NADPH + H+ (R05692, EC 1.1.1.271). Catalysed by GDP-L-fucose synthase: GFUS (102039676).

## GDP-L-Fuc biosynthesis, L-Fuc => GDP-L-Fuc (module M01001, complete in this genome)
Step 1: L-Fucose <=> L-Fucose 1-phosphate. ATP + L-Fucose <=> ADP + L-Fucose 1-phosphate (R03161, EC 2.7.1.52). Catalysed by fucokinase: FCSK (102042406).
Step 2: L-Fucose 1-phosphate <=> GDP-L-fucose. GTP + L-Fucose 1-phosphate <=> Diphosphate + GDP-L-fucose (R01951, EC 2.7.7.30). Catalysed by fucose-1-phosphate guanylyltransferase: FPGT (102035647).

## Bile acid biosynthesis, cholesterol => cholate/chenodeoxycholate (module M00104, partly present)
Step 1: Cholesterol <=> 7alpha-Hydroxycholesterol. Cholesterol + Oxygen + [Reduced NADPH---hemoprotein reductase] <=> 7alpha-Hydroxycholesterol + [Oxidized NADPH---hemoprotein reductase] + H2O (R01463, EC 1.14.14.23). Catalysed by cholesterol 7alpha-monooxygenase: 102033927.
Step 2: 7alpha-Hydroxycholesterol <=> 7alpha-Hydroxycholest-4-en-3-one. 7alpha-Hydroxycholesterol + NAD+ <=> 7alpha-Hydroxycholest-4-en-3-one + NADH + H+ (R04263, EC 1.1.1.181). Catalysed by cholest-5-ene-3beta,7alpha-diol 3beta-dehydrogenase: 102044144.
Step 3: 7alpha-Hydroxycholest-4-en-3-one <=> 4-Cholesten-7alpha,12alpha-diol-3-one. 7alpha-Hydroxycholest-4-en-3-one + [Reduced NADPH---hemoprotein reductase] + Oxygen <=> 4-Cholesten-7alpha,12alpha-diol-3-one + [Oxidized NADPH---hemoprotein reductase] + H2O (R04826, EC 1.14.14.139). Catalysed by sterol 12-alpha-hydroxylase: 102041987.
Step 4: 4-Cholesten-7alpha,12alpha-diol-3-one <=> 7alpha,12alpha-Dihydroxy-5beta-cholestan-3-one. 7alpha,12alpha-Dihydroxy-5beta-cholestan-3-one + NADP+ <=> 4-Cholesten-7alpha,12alpha-diol-3-one + NADPH + H+ (R04823, EC 1.3.1.3). Catalysed by 3-oxo-5-beta-steroid 4-dehydrogenase: AKR1D1 (102038244).
Step 5: 7alpha,12alpha-Dihydroxy-5beta-cholestan-3-one <=> 3alpha,7alpha,12alpha-Trihydroxy-5beta-cholestane. Reaction R04824 or R04825. No gene is listed for this step.
Step 6: 3alpha,7alpha,12alpha-Trihydroxy-5beta-cholestane <=> 3alpha,7alpha,12alpha,26-Tetrahydroxy-5beta-cholestane. 3alpha,7alpha,12alpha-Trihydroxy-5beta-cholestane + Oxygen + 2 H+ + 2 Reduced adrenal ferredoxin <=> 3alpha,7alpha,12alpha,26-Tetrahydroxy-5beta-cholestane + H2O + 2 Oxidized adrenal ferredoxin (R04807, EC 1.14.15.15). Catalysed by cholestanetriol 26-monooxygenase: 102036968.
Step 7: 3alpha,7alpha,12alpha,26-Tetrahydroxy-5beta-cholestane <=> 3alpha,7alpha,12alpha-Trihydroxy-5beta-cholestan-26-al (R08759, EC 1.14.15.15). Catalysed by cholestanetriol 26-monooxygenase: 102036968.
Step 8: 3alpha,7alpha,12alpha-Trihydroxy-5beta-cholestan-26-al <=> 3alpha,7alpha,12alpha-Trihydroxy-5beta-cholestanoate. 3alpha,7alpha,12alpha-Trihydroxy-5beta-cholestan-26-al + Oxygen + 2 H+ + 2 Reduced adrenal ferredoxin <=> 3alpha,7alpha,12alpha-Trihydroxy-5beta-cholestanoate + H2O + 2 Oxidized adrenal ferredoxin (R08761, EC 1.14.15.15). Catalysed by cholestanetriol 26-monooxygenase: 102036968.
Step 9: 3alpha,7alpha,12alpha-Trihydroxy-5beta-cholestanoate <=> (25R)-3alpha,7alpha,12alpha-Trihydroxy-5beta-cholestan-26-oyl-CoA. Reaction R08733. No gene is listed for this step.
Step 10: (25R)-3alpha,7alpha,12alpha-Trihydroxy-5beta-cholestan-26-oyl-CoA <=> (25S)-3alpha,7alpha,12alpha-Trihydroxy-5beta-cholestan-26-oyl-CoA (R08734, EC 5.1.99.4). Catalysed by alpha-methylacyl-CoA racemase: AMACR (102042319).
Step 11: (25S)-3alpha,7alpha,12alpha-Trihydroxy-5beta-cholestan-26-oyl-CoA <=> (24E)-3alpha,7alpha,12alpha-Trihydroxy-5beta-cholest-24-enoyl-CoA. Reaction R08735 (ACOX2), as in step 1 of module M00862.
Step 12: (24E)-3alpha,7alpha,12alpha-Trihydroxy-5beta-cholest-24-enoyl-CoA <=> (24R,25R)-3alpha,7alpha,12alpha,24-Tetrahydroxy-5beta-cholestanoyl-CoA. Reaction R04813 (HSD17B4), as in step 2 of module M00862.
Step 13: (24R,25R)-3alpha,7alpha,12alpha,24-Tetrahydroxy-5beta-cholestanoyl-CoA <=> 3alpha,7alpha,12alpha-Trihydroxy-5beta-24-oxocholestanoyl-CoA. Reaction R04812 (HSD17B4), as in step 3 of module M00862.
Step 14: 3alpha,7alpha,12alpha-Trihydroxy-5beta-24-oxocholestanoyl-CoA <=> Choloyl-CoA. Reaction R03719 (SCP2), as in step 4 of module M00862.
Step 15: Choloyl-CoA <=> Cholic acid. Choloyl-CoA + H2O <=> Cholic acid + CoA (R07296, EC 3.1.2.27). Catalysed by bile acid-CoA:amino acid N-acyltransferase: 102037789; acyl-CoA thioesterase 8: ACOT8 (102041910).
Step 16: From the product of step 2: 7alpha-Hydroxycholest-4-en-3-one <=> 7alpha-Hydroxy-5beta-cholestan-3-one. 7alpha-Hydroxy-5beta-cholestan-3-one + NADP+ <=> 7alpha-Hydroxycholest-4-en-3-one + NADPH + H+ (R04817, EC 1.3.1.3). Catalysed by 3-oxo-5-beta-steroid 4-dehydrogenase: AKR1D1.
Step 17: 7alpha-Hydroxy-5beta-cholestan-3-one <=> 3alpha,7alpha-Dihydroxy-5beta-cholestane. Reaction R04818 or R04819. No gene is listed for this step.
Step 18: 3alpha,7alpha-Dihydroxy-5beta-cholestane <=> 3alpha,7alpha,26-Trihydroxy-5beta-cholestane. 3alpha,7alpha-Dihydroxy-5beta-cholestane + Oxygen + 2 H+ + 2 Reduced adrenal ferredoxin <=> 3alpha,7alpha,26-Trihydroxy-5beta-cholestane + H2O + 2 Oxidized adrenal ferredoxin (R04806, EC 1.14.15.15). Catalysed by cholestanetriol 26-monooxygenase: 102036968.
Step 19: 3alpha,7alpha,26-Trihydroxy-5beta-cholestane <=> 3alpha,7alpha-Dihydroxy-5beta-cholestan-26-al (R08758, EC 1.14.15.15). Catalysed by cholestanetriol 26-monooxygenase: 102036968.
Step 20: 3alpha,7alpha-Dihydroxy-5beta-cholestan-26-al <=> 3alpha,7alpha-Dihydroxy-5beta-cholestanate. 3alpha,7alpha-Dihydroxy-5beta-cholestan-26-al + Oxygen + 2 H+ + 2 Reduced adrenal ferredoxin <=> 3alpha,7alpha-Dihydroxy-5beta-cholestanate + H2O + 2 Oxidized adrenal ferredoxin (R08760, EC 1.14.15.15). Catalysed by cholestanetriol 26-monooxygenase: 102036968.
Step 21: 3alpha,7alpha-Dihydroxy-5beta-cholestanate <=> (25R)-3alpha,7alpha-Dihydroxy-5beta-cholestanoyl-CoA. Reaction R08738. No gene is listed for this step.
Step 22: (25R)-3alpha,7alpha-Dihydroxy-5beta-cholestanoyl-CoA <=> (25S)-3alpha,7alpha-Dihydroxy-5beta-cholestanoyl-CoA (R08739, EC 5.1.99.4). Catalysed by alpha-methylacyl-CoA racemase: AMACR.
Step 23: (25S)-3alpha,7alpha-Dihydroxy-5beta-cholestanoyl-CoA <=> (24E)-3alpha,7alpha-Dihydroxy-5beta-cholest-24-enoyl-CoA. Reaction R08740 (ACOX2), as in step 5 of module M00862.
Step 24: (24E)-3alpha,7alpha-Dihydroxy-5beta-cholest-24-enoyl-CoA <=> (24R,25R)-3alpha,7alpha,24-Trihydroxy-5beta-cholestanoyl-CoA. Reaction R04809 (HSD17B4), as in step 6 of module M00862.
Step 25: (24R,25R)-3alpha,7alpha,24-Trihydroxy-5beta-cholestanoyl-CoA <=> 3alpha,7alpha-Dihydroxy-5beta-24-oxocholestanoyl-CoA. Reaction R04810 (HSD17B4), as in step 7 of module M00862.
Step 26: 3alpha,7alpha-Dihydroxy-5beta-24-oxocholestanoyl-CoA <=> Chenodeoxycholoyl-CoA. Reaction R04811 (SCP2), as in step 8 of module M00862.
Step 27: Chenodeoxycholoyl-CoA <=> Chenodeoxycholate. Chenodeoxycholate + CoA <=> Chenodeoxycholoyl-CoA + H2O (R03974, EC 3.1.2.27). Catalysed by bile acid-CoA:amino acid N-acyltransferase: 102037789; acyl-CoA thioesterase 8: ACOT8.

## Cholesterol biosynthesis, FPP => cholesterol (module M00101, partly present)
Step 1: trans,trans-Farnesyl diphosphate <=> Presqualene diphosphate. 2 trans,trans-Farnesyl diphosphate <=> Diphosphate + Presqualene diphosphate (R00702, EC 2.5.1.21). Catalysed by farnesyl-diphosphate farnesyltransferase: FDFT1 (102034631).
Step 2: Presqualene diphosphate <=> Squalene. Presqualene diphosphate + NADPH + H+ <=> Diphosphate + Squalene + NADP+ (R02872, EC 2.5.1.21). Catalysed by farnesyl-diphosphate farnesyltransferase: FDFT1.
Step 3: Squalene <=> (S)-2,3-Epoxysqualene. Squalene + Oxygen + [Reduced NADPH---hemoprotein reductase] <=> (S)-2,3-Epoxysqualene + [Oxidized NADPH---hemoprotein reductase] + H2O (R02874, EC 1.14.14.17). Catalysed by squalene monooxygenase: SQLE (102033103).
Step 4: (S)-2,3-Epoxysqualene <=> Lanosterol (R03199, EC 5.4.99.7). Catalysed by lanosterol synthase: LSS (102037340).
Step 5: Lanosterol <=> 4,4-Dimethyl-5alpha-cholesta-8,14,24-trien-3beta-ol. Lanosterol + 3 [Reduced NADPH---hemoprotein reductase] + 3 Oxygen <=> 4,4-Dimethyl-5alpha-cholesta-8,14,24-trien-3beta-ol + Formate + 3 [Oxidized NADPH---hemoprotein reductase] + 4 H2O (R05640, EC 1.14.14.154). Catalysed by sterol 14alpha-demethylase: 102035109.
Step 6: 4,4-Dimethyl-5alpha-cholesta-8,14,24-trien-3beta-ol <=> 14-Demethyllanosterol. 14-Demethyllanosterol + NADP+ <=> 4,4-Dimethyl-5alpha-cholesta-8,14,24-trien-3beta-ol + NADPH + H+ (R05639, EC 1.3.1.70). Catalysed by Delta14-sterol reductase (lamin-B receptor): LBR (102041926).
Step 7: 14-Demethyllanosterol <=> 4alpha-Methylzymosterol-4-carboxylate. 14-Demethyllanosterol + 6 Ferrocytochrome b5 + 3 Oxygen + 6 H+ <=> 4alpha-Methylzymosterol-4-carboxylate + 6 Ferricytochrome b5 + 4 H2O (R07509, EC 1.14.18.9). Catalysed by methylsterol monooxygenase: MSMO1 (102040644).
Step 8: 4alpha-Methylzymosterol-4-carboxylate <=> 3-Keto-4-methylzymosterol. 4alpha-Methylzymosterol-4-carboxylate + NADP+ <=> 3-Keto-4-methylzymosterol + NADPH + H+ + CO2 (R07494, EC 1.1.1.170). Catalysed by sterol-4alpha-carboxylate 3-dehydrogenase (decarboxylating): NSDHL (102041531).
Step 9: 3-Keto-4-methylzymosterol <=> 4alpha-Methylzymosterol. 3-Keto-4-methylzymosterol + NADPH + H+ <=> 4alpha-Methylzymosterol + NADP+ (R07495, EC 1.1.1.270). Catalysed by 17beta-estradiol 17-dehydrogenase / 3beta-hydroxysteroid 3-dehydrogenase: HSD17B7 (102042580).
Step 10: 4alpha-Methylzymosterol <=> 4alpha-Carboxy-5alpha-cholesta-8,24-dien-3beta-ol. 4alpha-Methylzymosterol + 6 Ferrocytochrome b5 + 3 Oxygen + 6 H+ <=> 4alpha-Carboxy-5alpha-cholesta-8,24-dien-3beta-ol + 6 Ferricytochrome b5 + 4 H2O (R12403, EC 1.14.18.9). Catalysed by methylsterol monooxygenase: MSMO1.
Step 11: 4alpha-Carboxy-5alpha-cholesta-8,24-dien-3beta-ol <=> Zymosterone. 4alpha-Carboxy-5alpha-cholesta-8,24-dien-3beta-ol + NADP+ <=> Zymosterone + NADPH + H+ + CO2 (R12404, EC 1.1.1.170). Catalysed by sterol-4alpha-carboxylate 3-dehydrogenase (decarboxylating): NSDHL.
Step 12: Zymosterone <=> Zymosterol. Zymosterone + NADPH + H+ <=> Zymosterol + NADP+ (R12405, EC 1.1.1.270). Catalysed by 17beta-estradiol 17-dehydrogenase / 3beta-hydroxysteroid 3-dehydrogenase: HSD17B7.
Step 13: Zymosterol <=> 5alpha-Cholest-8-en-3beta-ol. Zymosterol + NADPH + H+ <=> 5alpha-Cholest-8-en-3beta-ol + NADP+ (R07498, EC 1.3.1.72). Catalysed by Delta24-sterol reductase: DHCR24 (102045301).
Step 14: 5alpha-Cholest-8-en-3beta-ol <=> Lathosterol. Reaction R03353. No gene is listed for this step.
Step 15: Lathosterol <=> 7-Dehydrocholesterol. Lathosterol + 2 Ferrocytochrome b5 + Oxygen + 2 H+ <=> 7-Dehydrocholesterol + 2 Ferricytochrome b5 + 2 H2O (R07215, EC 1.14.19.20). Catalysed by Delta7-sterol 5-desaturase: SC5D (102043549).
Step 16: 7-Dehydrocholesterol <=> Cholesterol. Cholesterol + NAD+ <=> 7-Dehydrocholesterol + NADH + H+ (R01451, EC 1.3.1.21). Catalysed by 7-dehydrocholesterol reductase: DHCR7 (102043315). Alternatively: Cholesterol + NADP+ <=> 7-Dehydrocholesterol + NADPH + H+ (R01456, EC 1.3.1.21). Catalysed by 7-dehydrocholesterol reductase: DHCR7.

## N-glycan precursor biosynthesis (module M00055, partly present)
Step 1: Dolichyl phosphate <=> N-Acetyl-D-glucosaminyldiphosphodolichol. Reaction R05969. No gene is listed for this step.
Step 2: N-Acetyl-D-glucosaminyldiphosphodolichol <=> N,N'-Chitobiosyldiphosphodolichol. UDP-N-acetyl-D-glucosamine + N-Acetyl-D-glucosaminyldiphosphodolichol <=> UDP + N,N'-Chitobiosyldiphosphodolichol (R05970, EC 2.4.1.141). Catalysed by beta-1,4-N-acetylglucosaminyltransferase: 102034219; beta-1,4-N-acetylglucosaminyltransferase: ALG14 (106631845).
Step 3: N,N'-Chitobiosyldiphosphodolichol <=> (GlcNAc)2 (Man)1 (PP-Dol)1. GDP-D-mannose + N,N'-Chitobiosyldiphosphodolichol <=> GDP + G00003 (R05972, EC 2.4.1.142). Catalysed by beta-1,4-mannosyltransferase: ALG1 (102038240).
Step 4: (GlcNAc)2 (Man)1 (PP-Dol)1 <=> (GlcNAc)2 (Man)2 (PP-Dol)1. GDP-D-mannose + G00003 <=> GDP + G00004 (R05973, EC 2.4.1.132). Catalysed by alpha-1,3/alpha-1,6-mannosyltransferase: ALG2 (102032538).
Step 5: (GlcNAc)2 (Man)2 (PP-Dol)1 <=> (GlcNAc)2 (Man)3 (PP-Dol)1. GDP-D-mannose + G00004 <=> GDP + G00005 (R06238, EC 2.4.1.257). Catalysed by alpha-1,3/alpha-1,6-mannosyltransferase: ALG2.
Step 6: (GlcNAc)2 (Man)3 (PP-Dol)1 <=> (GlcNAc)2 (Man)4 (PP-Dol)1. G00005 + GDP-D-mannose <=> G10526 + GDP (R06127, EC 2.4.1.131). Catalysed by alpha-1,2-mannosyltransferase: ALG11 (102038557).
Step 7: (GlcNAc)2 (Man)4 (PP-Dol)1 <=> (GlcNAc)2 (Man)5 (PP-Dol)1. G10526 + GDP-D-mannose <=> G00006 + GDP (R06128, EC 2.4.1.131). Catalysed by alpha-1,2-mannosyltransferase: ALG11.
Step 8: (GlcNAc)2 (Man)5 (PP-Dol)1 <=> (GlcNAc)2 (Man)6 (PP-Dol)1. Dolichyl phosphate D-mannose + G00006 <=> Dolichyl phosphate + G10595 (R06258, EC 2.4.1.258). Catalysed by alpha-1,3-mannosyltransferase: ALG3 (102039749).
Step 9: (GlcNAc)2 (Man)6 (PP-Dol)1 <=> (GlcNAc)2 (Man)7 (PP-Dol)1. Dolichyl phosphate D-mannose + G10595 <=> Dolichyl phosphate + G10596 (R06259, EC 2.4.1.259). Catalysed by alpha-1,2-mannosyltransferase: ALG9 (102031408).
Step 10: (GlcNAc)2 (Man)7 (PP-Dol)1 <=> (GlcNAc)2 (Man)8 (PP-Dol)1. Dolichyl phosphate D-mannose + G10596 <=> Dolichyl phosphate + G10597 (R06260, EC 2.4.1.260). Catalysed by alpha-1,6-mannosyltransferase: ALG12 (102041702).
Step 11: (GlcNAc)2 (Man)8 (PP-Dol)1 <=> (GlcNAc)2 (Man)9 (PP-Dol)1. Dolichyl phosphate D-mannose + G10597 <=> Dolichyl phosphate + G00007 (R06261, EC 2.4.1.261). Catalysed by alpha-1,2-mannosyltransferase: ALG9.
Step 12: From the substrate of step 1: Dolichyl phosphate <=> Dolichyl beta-D-glucosyl phosphate. UDP-glucose + Dolichyl phosphate <=> UDP + Dolichyl beta-D-glucosyl phosphate (R01005, EC 2.4.1.117). Catalysed by dolichyl-phosphate beta-glucosyltransferase: ALG5 (102033771).
Step 13: Dolichyl beta-D-glucosyl phosphate + (GlcNAc)2 (Man)9 (PP-Dol)1 <=> (Glc)1 (GlcNAc)2 (Man)9 (PP-Dol)1. Dolichyl D-glucosyl phosphate + G00007 <=> Dolichyl phosphate + G10598 (R06262, EC 2.4.1.267). Catalysed by alpha-1,3-glucosyltransferase: ALG6 (102040783).
